A KEGG organism pathway
Organism: Colwellia sp. Arc7-635 (Prokaryotes > Bacteria > other Gammaproteobacteria > Colwellia)
Projected from a reference pathway through KEGG orthologs, so not all of it need apply to this organism.

Genes
EKO29_10520: ornithine decarboxylase [K01581; EC 4.1.1.17]
EKO29_13375: type III PLP-dependent enzyme [K01581; EC 4.1.1.17]
petA (EKO29_18435): ubiquinol-cytochrome c reductase iron-sulfur subunit [K00411; EC 7.1.1.8]

Name of this pathway: Efferocytosis - Colwellia sp. Arc7-635
KEGG pathway cov04148
Class: Cellular Processes > Transport and catabolism
